A KEGG organism pathway
Organism: Cyanobacterium endosymbiont of Epithemia clementina (Prokaryotes > Bacteria > Cyanobacteriota > unclassified Cyanobacteria)
The steps and any description are KEGG's general ones. This genome's genes are matched to them by orthology.
Only part of this genome's gene assignments is listed here.

Genes:
ligA (P3F56_06960): DNA ligase (NAD+) [K01972; EC 6.5.1.2]
dnaB (P3F56_05685): replicative DNA helicase [K02314; EC 5.6.2.3]
dnaG (P3F56_07720): DNA primase [K02316; EC 2.7.7.101]
polA (P3F56_07595): DNA polymerase I [K02335; EC 2.7.7.7]
dnaN (P3F56_10095): DNA polymerase III subunit beta [K02338; EC 2.7.7.7]
holA (P3F56_03430): DNA polymerase III subunit delta [K02340; EC 2.7.7.7]
rnhA (P3F56_03660): ribonuclease HI [K03469; EC 3.1.26.4]

The pathway described above: DNA replication - Cyanobacterium endosymbiont of Epithemia clementina
KEGG pathway ceec03030
Class: Genetic Information Processing > Replication and repair
